Biosynthesis of cofactors - Klebsiella sp. PCX (part 1 of 2)
KEGG pathway klx01240
Organism: Klebsiella sp. PCX (Prokaryotes > Bacteria > Enterobacteria > Klebsiella)
The steps and any description are KEGG's general ones. This genome's genes are matched to them by orthology.
Only part of this genome's gene assignments is listed here.
Class: Pathway map

Heme biosynthesis, plants and bacteria, glutamate => heme (module M00121, complete in this genome):
1) L-Glutamate => L-Glutamyl-tRNA(Glu). tRNA(Glu) + L-Glutamate + ATP <=> L-Glutamyl-tRNA(Glu) + Diphosphate + AMP (R05578, EC 6.1.1.17). Catalysed by glutamyl-tRNA synthetase: gltX (GQR96_17755).
2) L-Glutamyl-tRNA(Glu) => (S)-4-Amino-5-oxopentanoate. L-Glutamyl-tRNA(Glu) + NADPH + H+ <=> (S)-4-Amino-5-oxopentanoate + tRNA(Glu) + NADP+ (R04109, EC 1.2.1.70). Catalysed by glutamyl-tRNA reductase: hemA (GQR96_14795).
3) (S)-4-Amino-5-oxopentanoate => 5-Aminolevulinate. 5-Aminolevulinate <=> (S)-4-Amino-5-oxopentanoate (R02272, EC 5.4.3.8). Catalysed by glutamate-1-semialdehyde 2,1-aminomutase: hemL (GQR96_04330).
4) 5-Aminolevulinate => Porphobilinogen. 2 5-Aminolevulinate <=> Porphobilinogen + 2 H2O (R00036, EC 4.2.1.24). Catalysed by porphobilinogen synthase: hemB (GQR96_05075).
5) Porphobilinogen => Hydroxymethylbilane. 4 Porphobilinogen + H2O <=> Hydroxymethylbilane + 4 Ammonia (R00084, EC 2.5.1.61). Catalysed by hydroxymethylbilane synthase: hemC (GQR96_00775).
6) Hydroxymethylbilane => Uroporphyrinogen III. Hydroxymethylbilane <=> Uroporphyrinogen III + H2O (R03165, EC 4.2.1.75). Catalysed by uroporphyrinogen-III synthase: hemD (GQR96_00770).
7) Uroporphyrinogen III => Coproporphyrinogen III. Uroporphyrinogen III <=> Coproporphyrinogen III + 4 CO2 (R03197, EC 4.1.1.37). Catalysed by uroporphyrinogen decarboxylase: hemE (GQR96_01145).
8) Coproporphyrinogen III => Protoporphyrinogen IX. Coproporphyrinogen III + Oxygen <=> Protoporphyrinogen IX + 2 CO2 + 2 H2O (R03220, EC 1.3.3.3). Catalysed by coproporphyrinogen III oxidase: hemF (GQR96_17905). Alternatively: Coproporphyrinogen III + 2 S-Adenosyl-L-methionine <=> Protoporphyrinogen IX + 2 CO2 + 2 L-Methionine + 2 5'-Deoxyadenosine (R06895, EC 1.3.98.3). Catalysed by oxygen-independent coproporphyrinogen III oxidase: hemN (GQR96_00140).
9) Protoporphyrinogen IX => Protoporphyrin. Protoporphyrinogen IX + 3 Quinone <=> Protoporphyrin + 3 Hydroquinone (R09489, EC 1.3.5.3). Catalysed by menaquinone-dependent protoporphyrinogen oxidase: hemG (GQR96_00975).
10) Protoporphyrin => Heme. Protoporphyrin + Fe2+ <=> Heme + 2 H+ (R00310, EC 4.98.1.1). Catalysed by protoporphyrin/coproporphyrin ferrochelatase: hemH (GQR96_05800).

Menaquinone biosynthesis, chorismate (+ polyprenyl-PP) => menaquinol (module M00116, complete in this genome):
1) Chorismate <=> Isochorismate (R01717, EC 5.4.4.2). Catalysed by menaquinone-specific isochorismate synthase: menF (GQR96_17300).
2) Isochorismate => 2-Succinyl-5-enolpyruvyl-6-hydroxy-3-cyclohexene-1-carboxylate. Isochorismate + 2-Oxoglutarate <=> 2-Succinyl-5-enolpyruvyl-6-hydroxy-3-cyclohexene-1-carboxylate + CO2 (R08165, EC 2.2.1.9). Catalysed by 2-succinyl-5-enolpyruvyl-6-hydroxy-3-cyclohexene-1-carboxylate synthase: menD (GQR96_17295).
3) 2-Succinyl-5-enolpyruvyl-6-hydroxy-3-cyclohexene-1-carboxylate => (1R,6R)-6-Hydroxy-2-succinylcyclohexa-2,4-diene-1-carboxylate. 2-Succinyl-5-enolpyruvyl-6-hydroxy-3-cyclohexene-1-carboxylate <=> (1R,6R)-6-Hydroxy-2-succinylcyclohexa-2,4-diene-1-carboxylate + Pyruvate (R08166, EC 4.2.99.20). Catalysed by 2-succinyl-6-hydroxy-2,4-cyclohexadiene-1-carboxylate synthase: menH (GQR96_17290).
4) (1R,6R)-6-Hydroxy-2-succinylcyclohexa-2,4-diene-1-carboxylate => 2-Succinylbenzoate. 2-Succinylbenzoate + H2O <=> (1R,6R)-6-Hydroxy-2-succinylcyclohexa-2,4-diene-1-carboxylate (R04031, EC 4.2.1.113). Catalysed by o-succinylbenzoate synthase: menC (GQR96_17280).
5) 2-Succinylbenzoate => 2-Succinylbenzoyl-CoA. ATP + 2-Succinylbenzoate + CoA <=> AMP + Diphosphate + 2-Succinylbenzoyl-CoA (R04030, EC 6.2.1.26). Catalysed by o-succinylbenzoate---CoA ligase: menE (GQR96_17275).
6) 2-Succinylbenzoyl-CoA => 1,4-Dihydroxy-2-naphthoyl-CoA. 2-Succinylbenzoyl-CoA <=> 1,4-Dihydroxy-2-naphthoyl-CoA + H2O (R07263, EC 4.1.3.36). Catalysed by naphthoate synthase: menB (GQR96_17285).
7) 1,4-Dihydroxy-2-naphthoyl-CoA => 1,4-Dihydroxy-2-naphthoate. 1,4-Dihydroxy-2-naphthoyl-CoA + H2O <=> 1,4-Dihydroxy-2-naphthoate + CoA (R07262, EC 3.1.2.28). Catalysed by 1,4-dihydroxy-2-naphthoyl-CoA hydrolase: menI (GQR96_14375).
8) 1,4-Dihydroxy-2-naphthoate + all-trans-Polyprenyl diphosphate => Demethylmenaquinol. all-trans-Polyprenyl diphosphate + 1,4-Dihydroxy-2-naphthoate <=> Demethylmenaquinol + Diphosphate + CO2 (R10757, EC 2.5.1.74). Catalysed by 1,4-dihydroxy-2-naphthoate polyprenyltransferase: menA (GQR96_00410).
9) Demethylmenaquinol => Menaquinol. Demethylmenaquinol + S-Adenosyl-L-methionine <=> Menaquinol + S-Adenosyl-L-homocysteine (R09736, EC 2.1.1.163). Catalysed by demethylmenaquinone methyltransferase / 2-methoxy-6-polyprenyl-1,4-benzoquinol methylase: ubiE (GQR96_00900).

Ubiquinone biosynthesis, prokaryotes, chorismate (+ polyprenyl-PP) => ubiquinol (module M00117, complete in this genome):
1) Chorismate <=> 4-Hydroxybenzoate. 4-Hydroxybenzoate + Pyruvate <=> Chorismate (R01302, EC 4.1.3.40). Catalysed by chorismate lyase: ubiC (GQR96_01360).
2) 4-Hydroxybenzoate + all-trans-Polyprenyl diphosphate => 4-Hydroxy-3-polyprenylbenzoate. all-trans-Polyprenyl diphosphate + 4-Hydroxybenzoate <=> 4-Hydroxy-3-polyprenylbenzoate + Diphosphate (R05000, EC 2.5.1.39). Catalysed by 4-hydroxybenzoate polyprenyltransferase: ubiA (GQR96_01365).
3) 4-Hydroxy-3-polyprenylbenzoate => 2-Polyprenylphenol. 2-Polyprenylphenol + CO2 <=> 4-Hydroxy-3-polyprenylbenzoate (R04985, EC 4.1.1.98). Catalysed by 4-hydroxy-3-polyprenylbenzoate decarboxylase: ubiD (GQR96_00940).
4) 2-Polyprenylphenol => 2-Polyprenyl-6-hydroxyphenol. 2-Polyprenylphenol + NADPH + H+ + Oxygen <=> 2-Polyprenyl-6-hydroxyphenol + NADP+ + H2O (R08768, EC 1.14.13.240). Catalysed by 2-polyprenylphenol 6-hydroxylase: ubiI (GQR96_20755).
5) 2-Polyprenyl-6-hydroxyphenol => 2-Polyprenyl-6-methoxyphenol. 2-Polyprenyl-6-hydroxyphenol + S-Adenosyl-L-methionine <=> 2-Polyprenyl-6-methoxyphenol + S-Adenosyl-L-homocysteine (R08769, EC 2.1.1.222). Catalysed by 2-polyprenyl-6-hydroxyphenyl methylase / 3-demethylubiquinone-9 3-methyltransferase: ubiG (GQR96_17165).
6) 2-Polyprenyl-6-methoxyphenol => 2-Methoxy-6-all-trans-polyprenyl-1,4-benzoquinol. 2-Polyprenyl-6-methoxyphenol + Oxygen <=> 2-Methoxy-6-all-trans-polyprenyl-1,4-benzoquinol + H2O (R12658, EC 1.14.13.-). Catalysed by 2-octaprenyl-6-methoxyphenol hydroxylase: ubiH (GQR96_20760).
7) 2-Methoxy-6-all-trans-polyprenyl-1,4-benzoquinol => 5-Methoxy-2-methyl-3-(all-trans-polyprenyl)benzene-1,4-diol. S-Adenosyl-L-methionine + 2-Methoxy-6-all-trans-polyprenyl-1,4-benzoquinol <=> S-Adenosyl-L-homocysteine + 5-Methoxy-2-methyl-3-(all-trans-polyprenyl)benzene-1,4-diol (R09737, EC 2.1.1.201). Catalysed by demethylmenaquinone methyltransferase / 2-methoxy-6-polyprenyl-1,4-benzoquinol methylase: ubiE.
8) 5-Methoxy-2-methyl-3-(all-trans-polyprenyl)benzene-1,4-diol => 3-Demethylubiquinol. 5-Methoxy-2-methyl-3-(all-trans-polyprenyl)benzene-1,4-diol + Reduced acceptor + Oxygen <=> 3-Demethylubiquinol + Acceptor + H2O (R12067, EC 1.14.99.60). Catalysed by 3-demethoxyubiquinol 3-hydroxylase: ubiF (GQR96_07100).
9) 3-Demethylubiquinol => Ubiquinol. S-Adenosyl-L-methionine + 3-Demethylubiquinol <=> S-Adenosyl-L-homocysteine + Ubiquinol (R12657, EC 2.1.1.64). Catalysed by 2-polyprenyl-6-hydroxyphenyl methylase / 3-demethylubiquinone-9 3-methyltransferase: ubiG.

Cobalamin biosynthesis, cobyrinate a,c-diamide => cobalamin (module M00122, complete in this genome):
1) Cob(II)yrinate a,c diamide => Adenosyl cobyrinate a,c diamide. 2 ATP + 2 Cob(II)yrinate a,c diamide + [Reduced NADPH---hemoprotein reductase] <=> 2 Triphosphate + 2 Adenosyl cobyrinate a,c diamide + [Oxidized NADPH---hemoprotein reductase] (R12184, EC 2.5.1.17). Catalysed by cob(I)alamin adenosyltransferase: cobO (GQR96_10135).
2) Adenosyl cobyrinate a,c diamide => Adenosyl cobyrinate hexaamide. Reaction R05225.
3) Adenosyl cobyrinate hexaamide => Adenosyl cobinamide. ATP + Adenosyl cobyrinate hexaamide + (R)-1-Aminopropan-2-ol <=> ADP + Orthophosphate + Adenosyl cobinamide (R07302, EC 6.3.1.10). Catalysed by adenosylcobinamide-phosphate synthase: cbiB (GQR96_19790).
4) Adenosyl cobinamide => Adenosyl cobinamide phosphate. Adenosyl cobinamide + ATP <=> Adenosyl cobinamide phosphate + ADP (R05221, EC 2.7.1.156). Catalysed by adenosylcobinamide kinase / adenosylcobinamide-phosphate guanylyltransferase: cobU (GQR96_19710). Alternatively: Adenosyl cobinamide + GTP <=> Adenosyl cobinamide phosphate + GDP (R06558, EC 2.7.1.156). Catalysed by adenosylcobinamide kinase / adenosylcobinamide-phosphate guanylyltransferase: cobU.
* Alternative to steps 3-4: Adenosyl cobyrinate hexaamide => Adenosyl cobinamide phosphate. Adenosyl cobyrinate hexaamide + D-1-Aminopropan-2-ol O-phosphate + ATP <=> Adenosyl cobinamide phosphate + ADP + Orthophosphate (R06529, EC 6.3.1.10). Catalysed by adenosylcobinamide-phosphate synthase: cbiB.
5) Adenosyl cobinamide phosphate => Adenosine-GDP-cobinamide. Adenosyl cobinamide phosphate + GTP <=> Adenosine-GDP-cobinamide + Diphosphate (R05222, EC 2.7.7.62). Catalysed by adenosylcobinamide kinase / adenosylcobinamide-phosphate guanylyltransferase: cobU.
6) New starting compound: Dimethylbenzimidazole => N1-(5-Phospho-alpha-D-ribosyl)-5,6-dimethylbenzimidazole. Nicotinate D-ribonucleotide + Dimethylbenzimidazole <=> Nicotinate + N1-(5-Phospho-alpha-D-ribosyl)-5,6-dimethylbenzimidazole + H+ (R04148, EC 2.4.2.21). Catalysed by nicotinate-nucleotide--dimethylbenzimidazole phosphoribosyltransferase: cobT (GQR96_16140), cobT (GQR96_19705).
7) N1-(5-Phospho-alpha-D-ribosyl)-5,6-dimethylbenzimidazole => alpha-Ribazole. N1-(5-Phospho-alpha-D-ribosyl)-5,6-dimethylbenzimidazole + H2O <=> alpha-Ribazole + Orthophosphate (R04594, EC 3.1.3.73). Catalysed by alpha-ribazole phosphatase: GQR96_07015.
8) Adenosine-GDP-cobinamide + alpha-Ribazole => Cobamide coenzyme. Cobamide coenzyme + GMP <=> Adenosine-GDP-cobinamide + alpha-Ribazole (R05223, EC 2.7.8.26). Catalysed by adenosylcobinamide-GDP ribazoletransferase: cobS (GQR96_16145).

Thiamine biosynthesis, prokaryotes, AIR (+ DXP/tyrosine) => TMP/TPP (module M00127, complete in this genome):
1) Sulfur-carrier protein => Adenylyl-[sulfur-carrier protein]. Sulfur-carrier protein + ATP <=> Adenylyl-[sulfur-carrier protein] + Diphosphate (R07459, EC 2.7.7.73). Catalysed by sulfur carrier protein ThiS adenylyltransferase: thiF (GQR96_01120).
2) Adenylyl-[sulfur-carrier protein] => Thiocarboxy-[sulfur-carrier protein]. [Enzyme]-S-sulfanylcysteine + Adenylyl-[sulfur-carrier protein] + Reduced acceptor <=> AMP + Thiocarboxy-[sulfur-carrier protein] + [Enzyme]-cysteine + Acceptor (R07461, EC 2.8.1.4). Catalysed by tRNA uracil 4-sulfurtransferase: thiI (GQR96_05380).
3) New starting compound: L-Tyrosine => Iminoglycine. L-Tyrosine + S-Adenosyl-L-methionine + Reduced acceptor <=> Iminoglycine + 4-Cresol + 5'-Deoxyadenosine + L-Methionine + Acceptor (R10246, EC 4.1.99.19). Catalysed by 2-iminoacetate synthase: thiH (GQR96_01105).
4) 1-Deoxy-D-xylulose 5-phosphate + Iminoglycine + Thiocarboxy-[sulfur-carrier protein] => 2-[(2R,5Z)-2-Carboxy-4-methylthiazol-5(2H)-ylidene]ethyl phosphate. 1-Deoxy-D-xylulose 5-phosphate + Iminoglycine + Thiocarboxy-[sulfur-carrier protein] <=> 2-[(2R,5Z)-2-Carboxy-4-methylthiazol-5(2H)-ylidene]ethyl phosphate + Sulfur-carrier protein + 2 H2O (R10247, EC 2.8.1.10). Catalysed by thiazole synthase: thiG (GQR96_01110).
5) 2-[(2R,5Z)-2-Carboxy-4-methylthiazol-5(2H)-ylidene]ethyl phosphate => 2-(2-Carboxy-4-methylthiazol-5-yl)ethyl phosphate. Reaction R09977.
6) New starting compound: Aminoimidazole ribotide => 4-Amino-2-methyl-5-(phosphooxymethyl)pyrimidine. Aminoimidazole ribotide + S-Adenosyl-L-methionine <=> 4-Amino-2-methyl-5-(phosphooxymethyl)pyrimidine + 5'-Deoxyadenosine + L-Methionine + Formate + CO (R03472, EC 4.1.99.17). Catalysed by phosphomethylpyrimidine synthase: thiC (GQR96_01130).
7) 4-Amino-2-methyl-5-(phosphooxymethyl)pyrimidine => 4-Amino-5-hydroxymethyl-2-methylpyrimidine diphosphate. ATP + 4-Amino-2-methyl-5-(phosphooxymethyl)pyrimidine <=> ADP + 4-Amino-5-hydroxymethyl-2-methylpyrimidine diphosphate (R04509, EC 2.7.4.7). Catalysed by hydroxymethylpyrimidine/phosphomethylpyrimidine kinase: thiD (GQR96_16680).
8) 4-Amino-5-hydroxymethyl-2-methylpyrimidine diphosphate + 2-(2-Carboxy-4-methylthiazol-5-yl)ethyl phosphate => Thiamin monophosphate. 4-Amino-5-hydroxymethyl-2-methylpyrimidine diphosphate + 2-(2-Carboxy-4-methylthiazol-5-yl)ethyl phosphate <=> Thiamin monophosphate + Diphosphate + CO2 (R10712, EC 2.5.1.3). Catalysed by thiamine-phosphate pyrophosphorylase: thiE (GQR96_01125).
9) Thiamin monophosphate => Thiamin diphosphate. ATP + Thiamin monophosphate <=> ADP + Thiamin diphosphate (R00617, EC 2.7.4.16). Catalysed by thiamine-monophosphate kinase: thiL (GQR96_05350).

Pimeloyl-ACP biosynthesis, BioC-BioH pathway, malonyl-ACP => pimeloyl-ACP (module M00572, complete in this genome):
1) Malonyl-[acyl-carrier protein] => Malonyl-[acp] methyl ester. S-Adenosyl-L-methionine + Malonyl-[acyl-carrier protein] <=> S-Adenosyl-L-homocysteine + Malonyl-[acp] methyl ester (R09543, EC 2.1.1.197). Catalysed by malonyl-CoA O-methyltransferase: bioC (GQR96_07675).
2) Malonyl-[acp] methyl ester => 3-Ketoglutaryl-[acp] methyl ester. Malonyl-[acp] methyl ester + Malonyl-[acyl-carrier protein] <=> 3-Ketoglutaryl-[acp] methyl ester + CO2 + Acyl-carrier protein (R10115, EC 2.3.1.179, 2.3.1.41). Catalysed by 3-oxoacyl-[acyl-carrier-protein] synthase I: fabB (GQR96_17555); 3-oxoacyl-[acyl-carrier-protein] synthase II: fabF (GQR96_09160), fabF (GQR96_12340).
3) 3-Ketoglutaryl-[acp] methyl ester => 3-Hydroxyglutaryl-[acp] methyl ester. Reaction R10116.
4) 3-Hydroxyglutaryl-[acp] methyl ester => Enoylglutaryl-[acp] methyl ester. 3-Hydroxyglutaryl-[acp] methyl ester <=> Enoylglutaryl-[acp] methyl ester + H2O (R10117, EC 4.2.1.59). Catalysed by 3-hydroxyacyl-[acyl-carrier-protein] dehydratase: fabZ (GQR96_04450).
5) Enoylglutaryl-[acp] methyl ester => Glutaryl-[acp] methyl ester. Enoylglutaryl-[acp] methyl ester + NADPH + H+ <=> Glutaryl-[acp] methyl ester + NADP+ (R10118, EC 1.3.1.10). Catalysed by enoyl-[acyl-carrier protein] reductase I: fabI (GQR96_10230).
6) Glutaryl-[acp] methyl ester => 3-Ketopimeloyl-[acp] methyl ester. Glutaryl-[acp] methyl ester + Malonyl-[acyl-carrier protein] <=> 3-Ketopimeloyl-[acp] methyl ester + CO2 + Acyl-carrier protein (R10119, EC 2.3.1.179, 2.3.1.41). Catalysed by 3-oxoacyl-[acyl-carrier-protein] synthase I: fabB; 3-oxoacyl-[acyl-carrier-protein] synthase II: fabF.
7) 3-Ketopimeloyl-[acp] methyl ester => 3-Hydroxypimeloyl-[acp] methyl ester. Reaction R10120.
8) 3-Hydroxypimeloyl-[acp] methyl ester => Enoylpimeloyl-[acp] methyl ester. 3-Hydroxypimeloyl-[acp] methyl ester <=> Enoylpimeloyl-[acp] methyl ester + H2O (R10121, EC 4.2.1.59). Catalysed by 3-hydroxyacyl-[acyl-carrier-protein] dehydratase: fabZ.
9) Enoylpimeloyl-[acp] methyl ester => Pimeloyl-[acyl-carrier protein] methyl ester. Enoylpimeloyl-[acp] methyl ester + NADPH + H+ <=> Pimeloyl-[acyl-carrier protein] methyl ester + NADP+ (R10122, EC 1.3.1.10). Catalysed by enoyl-[acyl-carrier protein] reductase I: fabI.
10) Pimeloyl-[acyl-carrier protein] methyl ester => Pimeloyl-[acyl-carrier protein]. Pimeloyl-[acyl-carrier protein] methyl ester + H2O <=> Pimeloyl-[acyl-carrier protein] + Methanol (R09725, EC 3.1.1.85). Catalysed by pimeloyl-[acyl-carrier protein] methyl ester esterase: bioH (GQR96_23010).

Siroheme biosynthesis, glutamyl-tRNA => siroheme (module M00846, complete in this genome):
1) L-Glutamyl-tRNA(Glu) => (S)-4-Amino-5-oxopentanoate. Reaction R04109 (hemA), as in step 2 of module M00121.
2) (S)-4-Amino-5-oxopentanoate => 5-Aminolevulinate. Reaction R02272 (hemL), as in step 3 of module M00121.
3) 5-Aminolevulinate => Porphobilinogen. Reaction R00036 (hemB), as in step 4 of module M00121.
4) Porphobilinogen => Hydroxymethylbilane. Reaction R00084 (hemC), as in step 5 of module M00121.
5) Hydroxymethylbilane => Uroporphyrinogen III. Reaction R03165 (hemD), as in step 6 of module M00121.
6) Uroporphyrinogen III => Precorrin 2. 2 S-Adenosyl-L-methionine + Uroporphyrinogen III <=> 2 S-Adenosyl-L-homocysteine + Precorrin 2 (R03194, EC 2.1.1.107). Catalysed by uroporphyrin-III C-methyltransferase / precorrin-2 dehydrogenase / sirohydrochlorin ferrochelatase: cysG (GQR96_19430), cysG (GQR96_22870); uroporphyrin-III C-methyltransferase: hemX (GQR96_00765).
7) Precorrin 2 => Sirohydrochlorin. Precorrin 2 + NAD+ <=> Sirohydrochlorin + NADH + H+ (R03947, EC 1.3.1.76). Catalysed by uroporphyrin-III C-methyltransferase / precorrin-2 dehydrogenase / sirohydrochlorin ferrochelatase: cysG.
8) Sirohydrochlorin => Siroheme. Siroheme + 2 H+ <=> Fe2+ + Sirohydrochlorin (R02864, EC 4.99.1.4). Catalysed by uroporphyrin-III C-methyltransferase / precorrin-2 dehydrogenase / sirohydrochlorin ferrochelatase: cysG.

Pyridoxal phosphate biosynthesis, erythrose-4P => pyridoxal-P (module M00124, complete in this genome):
1) D-Erythrose 4-phosphate <=> 4-Phospho-D-erythronate. D-Erythrose 4-phosphate + NAD+ + H2O <=> 4-Phospho-D-erythronate + NADH + H+ (R01825, EC 1.2.1.72). Catalysed by D-erythrose 4-phosphate dehydrogenase: epd (GQR96_20830).
2) 4-Phospho-D-erythronate <=> 2-Oxo-3-hydroxy-4-phosphobutanoate. 4-Phospho-D-erythronate + NAD+ <=> 2-Oxo-3-hydroxy-4-phosphobutanoate + NADH + H+ (R04210, EC 1.1.1.290). Catalysed by erythronate-4-phosphate dehydrogenase: pdxB (GQR96_17540).
3) 2-Oxo-3-hydroxy-4-phosphobutanoate <=> O-Phospho-4-hydroxy-L-threonine. O-Phospho-4-hydroxy-L-threonine + 2-Oxoglutarate <=> 2-Oxo-3-hydroxy-4-phosphobutanoate + L-Glutamate (R05085, EC 2.6.1.52). Catalysed by phosphoserine aminotransferase: serC (GQR96_08365).
4) O-Phospho-4-hydroxy-L-threonine => 2-Amino-3-oxo-4-phosphonooxybutyrate. O-Phospho-4-hydroxy-L-threonine + NAD+ <=> 2-Amino-3-oxo-4-phosphonooxybutyrate + NADH + H+ (R05681, EC 1.1.1.262). Catalysed by 4-hydroxythreonine-4-phosphate dehydrogenase: pdxA (GQR96_03710).
5) 2-Amino-3-oxo-4-phosphonooxybutyrate => 3-Amino-2-oxopropyl phosphate. 2-Amino-3-oxo-4-phosphonooxybutyrate <=> 3-Amino-2-oxopropyl phosphate + CO2 (R07406, EC 1.1.1.262). Catalysed by 4-hydroxythreonine-4-phosphate dehydrogenase: pdxA.
6) 3-Amino-2-oxopropyl phosphate => Pyridoxine phosphate. 3-Amino-2-oxopropyl phosphate + 1-Deoxy-D-xylulose 5-phosphate <=> Pyridoxine phosphate + Orthophosphate + 2 H2O (R05838, EC 2.6.99.2). Catalysed by pyridoxine 5-phosphate synthase: pdxJ (GQR96_18360).
7) Pyridoxine phosphate => Pyridoxal phosphate. Pyridoxine phosphate + Oxygen <=> Hydrogen peroxide + Pyridoxal phosphate (R00278, EC 1.4.3.5). Catalysed by pyridoxamine 5'-phosphate oxidase: pdxH (GQR96_13395).

Riboflavin biosynthesis, plants and bacteria, GTP => riboflavin/FMN/FAD (module M00125, complete in this genome):
1) GTP => 2,5-Diamino-6-(5-phospho-D-ribosylamino)pyrimidin-4(3H)-one. GTP + 4 H2O <=> Formate + 2,5-Diamino-6-(5-phospho-D-ribosylamino)pyrimidin-4(3H)-one + 2 Orthophosphate (R00425, EC 3.5.4.25). Catalysed by GTP cyclohydrolase II: ribA (GQR96_10175).
2) 2,5-Diamino-6-(5-phospho-D-ribosylamino)pyrimidin-4(3H)-one => 5-Amino-6-(5'-phosphoribosylamino)uracil. 2,5-Diamino-6-(5-phospho-D-ribosylamino)pyrimidin-4(3H)-one + H2O <=> 5-Amino-6-(5'-phosphoribosylamino)uracil + Ammonia (R03459, EC 3.5.4.26). Catalysed by diaminohydroxyphosphoribosylaminopyrimidine deaminase / 5-amino-6-(5-phosphoribosylamino)uracil reductase: ribD (GQR96_05335).
3) 5-Amino-6-(5'-phosphoribosylamino)uracil => 5-Amino-6-(5'-phospho-D-ribitylamino)uracil. 5-Amino-6-(5'-phospho-D-ribitylamino)uracil + NADP+ <=> 5-Amino-6-(5'-phosphoribosylamino)uracil + NADPH + H+ (R03458, EC 1.1.1.193). Catalysed by diaminohydroxyphosphoribosylaminopyrimidine deaminase / 5-amino-6-(5-phosphoribosylamino)uracil reductase: ribD.
4) 5-Amino-6-(5'-phospho-D-ribitylamino)uracil => 5-Amino-6-(1-D-ribitylamino)uracil. 5-Amino-6-(5'-phospho-D-ribitylamino)uracil + H2O <=> 5-Amino-6-(1-D-ribitylamino)uracil + Orthophosphate (R07280, EC 3.1.3.104). Catalysed by FMN hydrolase / 5-amino-6-(5-phospho-D-ribitylamino)uracil phosphatase: yigB (GQR96_00810).
5) New starting compound: D-Ribulose 5-phosphate => L-3,4-Dihydroxybutan-2-one 4-phosphate. D-Ribulose 5-phosphate <=> L-3,4-Dihydroxybutan-2-one 4-phosphate + Formate (R07281, EC 4.1.99.12). Catalysed by 3,4-dihydroxy 2-butanone 4-phosphate synthase: ribB (GQR96_21285).
6) 5-Amino-6-(1-D-ribitylamino)uracil + L-3,4-Dihydroxybutan-2-one 4-phosphate => 6,7-Dimethyl-8-(D-ribityl)lumazine. 5-Amino-6-(1-D-ribitylamino)uracil + L-3,4-Dihydroxybutan-2-one 4-phosphate <=> 6,7-Dimethyl-8-(D-ribityl)lumazine + 2 H2O + Orthophosphate (R04457, EC 2.5.1.78). Catalysed by 6,7-dimethyl-8-ribityllumazine synthase: ribE (GQR96_05340).
7) 6,7-Dimethyl-8-(D-ribityl)lumazine => Riboflavin. Reaction R00066.
8) Riboflavin => FMN. Reaction R00549.
9) FMN => FAD. Reaction R00161.

De novo pyrimidine biosynthesis, glutamine (+ PRPP) => UMP (module M00051, complete in this genome):
1) L-Glutamine => Carbamoyl phosphate. 2 ATP + L-Glutamine + HCO3- + H2O <=> 2 ADP + Orthophosphate + L-Glutamate + Carbamoyl phosphate (R00575, EC 6.3.5.5). Catalysed by carbamoyl-phosphate synthase large subunit: carB (GQR96_03670); carbamoyl-phosphate synthase small subunit: carA (GQR96_03665).
